Pathway: Peptidoglycan biosynthesis - Xylella fastidiosa Temecula1
KEGG pathway xft00550
Organism: Xylella fastidiosa Temecula1 (Prokaryotes > Bacteria > other Gammaproteobacteria > Xylella)
Genes are placed on KEGG's reference pathway by orthology. The organism may not use every step.
Class: Metabolism > Glycan biosynthesis and metabolism

Peptidoglycan is a macromolecule made of long aminosugar strands cross-linked by short peptides. It forms the cell wall in bacteria surrounding the cytoplasmic membrane. The glycan strands are typically comprised of repeating N-acetylglucosamine (GlcNAc) and N-acetylmuramic acid (MurNAc) disaccharides. Each MurNAc is linked to a peptide of three to five amino acid residues. Disaccharide subunits are first assembled on the cytoplasmic side of the bacterial membrane on a polyisoprenoid anchor (lipid I and II). Polymerization of disaccharide subunits by transglycosylases and cross-linking of glycan strands by transpeptidases occur on the other side of the membrane. Bacterial cell wall biosynthesis inhibitors form a major class of antibiotics.

Reactions:
* UDP-N-acetyl-alpha-D-glucosamine => UDP-N-acetyl-3-(1-carboxyvinyl)-D-glucosamine. Phosphoenolpyruvate + UDP-N-acetyl-alpha-D-glucosamine <=> UDP-N-acetyl-3-(1-carboxyvinyl)-D-glucosamine + Orthophosphate (R00660, EC 2.5.1.7). Catalysed by UDP-N-acetylglucosamine 1-carboxyvinyltransferase: murA (PD_0644).
* UDP-N-acetyl-3-(1-carboxyvinyl)-D-glucosamine => UDP-N-acetylmuramate. UDP-N-acetylmuramate + NAD+ <=> UDP-N-acetyl-3-(1-carboxyvinyl)-D-glucosamine + NADH + H+ (R03191, EC 1.3.1.98). Catalysed by UDP-N-acetylmuramate dehydrogenase: murB (PD_1953).
* UDP-N-acetylmuramate => UDP-N-acetylmuramoyl-L-alanine. ATP + UDP-N-acetylmuramate + L-Alanine <=> ADP + Orthophosphate + UDP-N-acetylmuramoyl-L-alanine (R03193, EC 6.3.2.8). Catalysed by UDP-N-acetylmuramate--alanine ligase: murC (PD_1865).
* UDP-N-acetylmuramoyl-L-alanyl-gamma-D-glutamyl-L-lysine + D-Alanyl-D-alanine => UDPMurNAc(oyl-L-Ala-D-gamma-Glu-L-Lys-D-Ala-D-Ala). ATP + UDP-N-acetylmuramoyl-L-alanyl-gamma-D-glutamyl-L-lysine + D-Alanyl-D-alanine <=> ADP + Orthophosphate + UDPMurNAc(oyl-L-Ala-D-gamma-Glu-L-Lys-D-Ala-D-Ala) (R04573, EC 6.3.2.10). Catalysed by UDP-N-acetylmuramoyl-tripeptide--D-alanyl-D-alanine ligase: murF (PD_1869).
* UDPMurNAc(oyl-L-Ala-D-gamma-Glu-L-Lys-D-Ala-D-Ala) + di-trans,poly-cis-Undecaprenyl phosphate => MurAc(oyl-L-Ala-D-gamma-Glu-L-Lys-D-Ala-D-Ala)-diphospho-undecaprenol. UDPMurNAc(oyl-L-Ala-D-gamma-Glu-L-Lys-D-Ala-D-Ala) + di-trans,poly-cis-Undecaprenyl phosphate <=> UMP + MurAc(oyl-L-Ala-D-gamma-Glu-L-Lys-D-Ala-D-Ala)-diphospho-undecaprenol (R05629, EC 2.7.8.13). Catalysed by phospho-N-acetylmuramoyl-pentapeptide-transferase: mraY (PD_1868).
* MurAc(oyl-L-Ala-D-gamma-Glu-L-Lys-D-Ala-D-Ala)-diphospho-undecaprenol => Undecaprenyl-diphospho-N-acetylmuramoyl-(N-acetylglucosamine)-L-alanyl-gamma-D-glutamyl-L-lysyl-D-alanyl-D-alanine. MurAc(oyl-L-Ala-D-gamma-Glu-L-Lys-D-Ala-D-Ala)-diphospho-undecaprenol + UDP-N-acetyl-alpha-D-glucosamine <=> Undecaprenyl-diphospho-N-acetylmuramoyl-(N-acetylglucosamine)-L-alanyl-gamma-D-glutamyl-L-lysyl-D-alanyl-D-alanine + UDP (R05662, EC 2.4.1.227). Catalysed by UDP-N-acetylglucosamine--N-acetylmuramyl-(pentapeptide) pyrophosphoryl-undecaprenol N-acetylglucosamine transferase: murG (PD_1866).
* UDP-N-acetylmuramoyl-L-alanyl-D-glutamate => UDP-N-acetylmuramoyl-L-alanyl-gamma-D-glutamyl-meso-2,6-diaminopimelate. ATP + UDP-N-acetylmuramoyl-L-alanyl-D-glutamate + meso-2,6-Diaminoheptanedioate <=> ADP + Orthophosphate + UDP-N-acetylmuramoyl-L-alanyl-gamma-D-glutamyl-meso-2,6-diaminopimelate (R02788, EC 6.3.2.13). Catalysed by UDP-N-acetylmuramoyl-L-alanyl-D-glutamate--2,6-diaminopimelate ligase: murE (PD_1870).
* UDP-N-acetylmuramoyl-L-alanyl-gamma-D-glutamyl-meso-2,6-diaminopimelate + D-Alanyl-D-alanine => UDP-N-acetylmuramoyl-L-alanyl-D-glutamyl-6-carboxy-L-lysyl-D-alanyl-D-alanine. ATP + UDP-N-acetylmuramoyl-L-alanyl-gamma-D-glutamyl-meso-2,6-diaminopimelate + D-Alanyl-D-alanine <=> ADP + Orthophosphate + UDP-N-acetylmuramoyl-L-alanyl-D-glutamyl-6-carboxy-L-lysyl-D-alanyl-D-alanine (R04617, EC 6.3.2.10). Catalysed by UDP-N-acetylmuramoyl-tripeptide--D-alanyl-D-alanine ligase: murF.
* UDP-N-acetylmuramoyl-L-alanyl-D-glutamyl-6-carboxy-L-lysyl-D-alanyl-D-alanine + di-trans,poly-cis-Undecaprenyl phosphate => Undecaprenyl-diphospho-N-acetylmuramoyl-L-alanyl-D-glutamyl-meso-2,6-diaminopimeloyl-D-alanyl-D-alanine. UDP-N-acetylmuramoyl-L-alanyl-D-glutamyl-6-carboxy-L-lysyl-D-alanyl-D-alanine + di-trans,poly-cis-Undecaprenyl phosphate <=> UMP + Undecaprenyl-diphospho-N-acetylmuramoyl-L-alanyl-D-glutamyl-meso-2,6-diaminopimeloyl-D-alanyl-D-alanine (R05630, EC 2.7.8.13). Catalysed by phospho-N-acetylmuramoyl-pentapeptide-transferase: mraY.
* Undecaprenyl-diphospho-N-acetylmuramoyl-L-alanyl-D-glutamyl-meso-2,6-diaminopimeloyl-D-alanyl-D-alanine => Undecaprenyl-diphospho-N-acetylmuramoyl-(N-acetylglucosamine)-L-alanyl-D-glutamyl-meso-2,6-diaminopimeloyl-D-alanyl-D-alanine. Undecaprenyl-diphospho-N-acetylmuramoyl-L-alanyl-D-glutamyl-meso-2,6-diaminopimeloyl-D-alanyl-D-alanine + UDP-N-acetyl-alpha-D-glucosamine <=> Undecaprenyl-diphospho-N-acetylmuramoyl-(N-acetylglucosamine)-L-alanyl-D-glutamyl-meso-2,6-diaminopimeloyl-D-alanyl-D-alanine + UDP (R05032, EC 2.4.1.227). Catalysed by UDP-N-acetylglucosamine--N-acetylmuramyl-(pentapeptide) pyrophosphoryl-undecaprenol N-acetylglucosamine transferase: murG.
* UDP-N-acetylmuramoyl-L-alanine => UDP-N-acetyl-alpha-D-muramoyl-L-alanyl-L-glutamate. ATP + UDP-N-acetylmuramoyl-L-alanine + L-Glutamate <=> ADP + Orthophosphate + UDP-N-acetyl-alpha-D-muramoyl-L-alanyl-L-glutamate (R12272, EC 6.3.2.53). Catalysed by UDP-N-acetylmuramoyl-L-alanine---L-glutamate ligase: murD (PD_0410).
* UDP-N-acetyl-alpha-D-muramoyl-L-alanyl-L-glutamate => UDP-N-acetylmuramoyl-L-alanyl-D-glutamate. ATP + UDP-N-acetyl-alpha-D-muramoyl-L-alanyl-L-glutamate + H2O <=> AMP + Diphosphate + UDP-N-acetylmuramoyl-L-alanyl-D-glutamate (R12271, EC 5.1.1.23). Catalysed by UDP-N-acetyl-alpha-D-muramoyl-L-alanyl-L-glutamate epimerase: PD_0409.
* UDP-N-acetyl-3-(1-carboxyvinyl)-D-glucosamine => UDP-N-acetylmuramate. UDP-N-acetylmuramate + NADP+ <=> UDP-N-acetyl-3-(1-carboxyvinyl)-D-glucosamine + NADPH + H+ (R03192, EC 1.3.1.98). Catalysed by UDP-N-acetylmuramate dehydrogenase: murB.
* D-Alanine <=> D-Alanyl-D-alanine. ATP + 2 D-Alanine <=> ADP + Orthophosphate + D-Alanyl-D-alanine (R01150, EC 6.3.2.4). Catalysed by D-alanine-D-alanine ligase: ddlB (PD_1864).
* trans,trans-Farnesyl diphosphate => di-trans,poly-cis-Undecaprenyl diphosphate. trans,trans-Farnesyl diphosphate + 8 Isopentenyl diphosphate <=> di-trans,poly-cis-Undecaprenyl diphosphate + 8 Diphosphate (R06447, EC 2.5.1.31). Catalysed by undecaprenyl diphosphate synthase: uppS (PD_0330).
* di-trans,poly-cis-Undecaprenyl diphosphate => di-trans,poly-cis-Undecaprenyl phosphate. di-trans,poly-cis-Undecaprenyl diphosphate + H2O <=> di-trans,poly-cis-Undecaprenyl phosphate + Orthophosphate (R05627, EC 3.6.1.27). Catalysed by undecaprenyl-diphosphatase: bacA (PD_1027).

Other genes on the map:
* mtgA (PD_1082): monofunctional biosynthetic peptidoglycan transglycosylase [K03814; EC 2.4.99.28]
* mrcA (PD_1696): penicillin-binding protein 1A [K05366; EC 2.4.99.28, 3.4.16.4]
* ponB (PD_1796): penicillin-binding protein 1B [K05365; EC 2.4.99.28, 3.4.16.4]
* pbpC (PD_1281): bifunctional penicillin-binding protein 1C precursor [K05367; EC 2.4.99.28]
* ftsW (PD_1867): cell division protein [K03588; EC 2.4.99.28]
* mrdB (PD_0561): rod shape-determining protein [K05837; EC 2.4.99.28]
* mrdA (PD_0560): penicillin-binding protein 2 [K05515; EC 3.4.16.4]
* ftsI (PD_1871): penicillin-binding protein 3 [K03587; EC 3.4.16.4]
* dacC (PD_1277): penicillin-binding protein 6 precursor [K07258; EC 3.4.16.4]
* PD_1799: peptidase [K07260; EC 3.4.17.14]

Compounds on the reference map, across all species:
UDP-N-acetyl-alpha-D-glucosamine; D-Alanine; trans,trans-Farnesyl diphosphate; UDP-N-acetylmuramoyl-L-alanyl-D-glutamate; D-Alanyl-D-alanine; UDP-N-acetylmuramate; UDP-N-acetylmuramoyl-L-alanine; di-trans,poly-cis-Undecaprenyl diphosphate; UDP-N-acetyl-3-(1-carboxyvinyl)-D-glucosamine; UDPMurNAc(oyl-L-Ala-D-gamma-Glu-L-Lys-D-Ala-D-Ala); MurAc(oyl-L-Ala-D-gamma-Glu-L-Lys-D-Ala-D-Ala)-diphospho-undecaprenol; UDP-N-acetylmuramoyl-L-alanyl-gamma-D-glutamyl-meso-2,6-diaminopimelate; UDP-N-acetylmuramoyl-L-alanyl-D-glutamyl-6-carboxy-L-lysyl-D-alanyl-D-alanine; UDP-N-acetylmuramoyl-L-alanyl-gamma-D-glutamyl-L-lysine; Undecaprenyl-diphospho-N-acetylmuramoyl-(N-acetylglucosamine)-L-alanyl-gamma-D-glutamyl-L-lysyl-D-alanyl-D-alanine; Undecaprenyl-diphospho-N-acetylmuramoyl-(N-acetylglucosamine)-L-alanyl-D-isoglutaminyl-L-lysyl-D-alanyl-D-alanine; Undecaprenyl-diphospho-N-acetylmuramoyl-(N-acetylglucosamine)-L-alanyl-D-isoglutaminyl-L-lysyl-(glycyl)5-D-alanyl-D-alanine; Crosslinked peptidoglycan; Undecaprenyl-diphospho-N-acetylmuramoyl-L-alanyl-D-glutamyl-meso-2,6-diaminopimeloyl-D-alanyl-D-alanine; Undecaprenyl-diphospho-N-acetylmuramoyl-(N-acetylglucosamine)-L-alanyl-D-glutamyl-meso-2,6-diaminopimeloyl-D-alanyl-D-alanine; Undecaprenyl-diphospho-N-acetylmuramoyl-(N-acetylglucosamine)-L-alanyl-D-isoglutaminyl-L-lysyl-(glycyl)-D-alanyl-D-alanine; Undecaprenyl-diphospho-N-acetylmuramoyl-(N-acetylglucosamine)-L-alanyl-D-isoglutaminyl-L-lysyl-(glycyl)3-D-alanyl-D-alanine; Undecaprenyl-diphospho-N-acetylmuramoyl-(N-acetylglucosamine)-L-alanyl-gamma-D-glutamyl-L-lysyl-(L-alanyl-L-alanyl)-D-alanyl-D-alanine; Undecaprenyl-diphospho-N-acetylmuramoyl-(N-acetylglucosamine)-L-alanyl-gamma-D-glutamyl-L-lysyl-(L-alanyl)-D-alanyl-D-alanine; di-trans,poly-cis-Undecaprenyl phosphate; di-trans,poly-cis-Undecaprenol; UDP-N-acetyl-alpha-D-muramoyl-L-alanyl-L-glutamate

Related pathways:
* D-Amino acid metabolism; Amino sugar and nucleotide sugar metabolism; Terpenoid backbone biosynthesis
